KBase model GCF_000732925.1: Glycerophospholipid metabolism
Organism: Amycolatopsis japonica
42 reactions and 18 genes.
The model file names no subsystems; reactions are grouped by the subsystem or pathway that their identifiers have in BiGG, VMH, KEGG or MetaCyc, so a group may be only a fragment of its pathway.

reaction | equation | compartment | EC | gene rule | PMID
rxn08084_c0: 1-tetradecanoyl-sn-glycerol 3-phosphate O-acyltransferase (n-C14:0) | H+ + Myristoyl-ACP + 1-tetradecanoyl-sn-glycerol 3-phosphate => ACP + 1,2-ditetradecanoyl-sn-glycerol 3-phosphate | cytosol | 2.3.1.51 | AJAP_RS15975 and AJAP_RS08615 and AJAP_RS14265 and AJAP_RS27235 and AJAP_RS33955 and AJAP_RS30145 and AJAP_RS01160 and AJAP_RS26385 | -
rxn08307_c0: CDP-diacylglycerol synthetase (n-C14:0) | CTP + 1,2-ditetradecanoyl-sn-glycerol 3-phosphate <=> PPi + H+ + CDP-1,2-ditetradecanoylglycerol | cytosol | 2.7.7.41 | AJAP_RS09830 | -
rxn09206_c0: Phosphatidylserine syntase (n-C14:0) | L-Serine + CDP-1,2-ditetradecanoylglycerol => CMP + 2 H+ + phosphatidylserine ditetradecanoyl | cytosol | 2.7.8.8 | pssA | -
rxn09198_c0: Phosphatidylserine decarboxylase (n-C14:0) | 2 H+ + phosphatidylserine ditetradecanoyl <=> CO2 + phosphatidylethanolamine ditetradecanoyl | cytosol | 4.1.1.65 | AJAP_RS02245 | -
rxn09109_c0: Phosphatidylglycerol synthase (n-C14:0) | Glycerol-3-phosphate + CDP-1,2-ditetradecanoylglycerol <=> CMP + Phosphatidylglycerophosphate ditetradecanoyl | cytosol | 2.7.8.5 | pgsA and AJAP_RS20255 and pgsA | -
rxn08669_c0: Glycerophosphodiester phosphodiesterase (Glycerophosphoglycerol) | H2O + Glycerophosphoglycerol => H+ + Glycerol-3-phosphate + Glycerol | cytosol | 3.1.4.46 | AJAP_RS41025 and AJAP_RS40265 and AJAP_RS18880 and AJAP_RS24935 | -
rxn00612_c0: sn-Glycerol-3-phosphate:NADP+ 2-oxidoreductase | NADP + Glycerol-3-phosphate <=> NADPH + H+ + Glycerone-phosphate | cytosol | 1.1.1.94 | AJAP_RS08620 | -
rxn00611_c0: sn-Glycerol-3-phosphate:NAD+ 2-oxidoreductase | NAD + Glycerol-3-phosphate <=> NADH + H+ + Glycerone-phosphate | cytosol | 1.1.1.8, 1.1.1.94 | AJAP_RS08620 | -
rxn09111_c0: Phosphatidylglycerol synthase (n-C16:0) | Glycerol-3-phosphate + CDP-1,2-dihexadecanoylglycerol <=> CMP + Phosphatidylglycerophosphate dihexadecanoyl | cytosol | 2.7.8.5 | pgsA and AJAP_RS20255 and pgsA | -
rxn09114_c0: Phosphatidylglycerol synthase (n-C18:1) | Glycerol-3-phosphate + CDP-1,2-dioctadec-11-enoylglycerol <=> CMP + Phosphatidylglycerophosphate dioctadec-11-enoyl | cytosol | 2.7.8.5 | pgsA and AJAP_RS20255 and pgsA | -
rxn09113_c0: Phosphatidylglycerol synthase (n-C18:0) | Glycerol-3-phosphate + CDP-1,2-dioctadecanoylglycerol <=> CMP + Phosphatidylglycerophosphate dioctadecanoyl | cytosol | 2.7.8.5 | pgsA and AJAP_RS20255 and pgsA | -
rxn09106_c0: phosphatidylglycerol phosphate phosphatase (n-C18:0) | H2O + Phosphatidylglycerophosphate dioctadecanoyl => Phosphate + H+ + Phosphatidylglycerol dioctadecanoyl | cytosol | 3.1.3.27 | - | -
rxn09110_c0: Phosphatidylglycerol synthase (n-C14:1) | Glycerol-3-phosphate + CDP-1,2-ditetradec-7-enoylglycerol <=> CMP + Phosphatidylglycerophosphate ditetradec-7-enoyl | cytosol | 2.7.8.5 | pgsA and AJAP_RS20255 and pgsA | -
rxn09108_c0: Phosphatidylglycerol synthase (n-C12:0) | Glycerol-3-phosphate + CDP-1,2-didodecanoylglycerol <=> CMP + Phosphatidylglycerophosphate didodecanoyl | cytosol | 2.7.8.5 | pgsA and AJAP_RS20255 and pgsA | -
rxn09112_c0: Phosphatidylglycerol synthase (n-C16:1) | Glycerol-3-phosphate + CDP-1,2-dihexadec-9-enoylglycerol <=> CMP + Phosphatidylglycerophosphate dihexadec-9-enoyl | cytosol | 2.7.8.5 | pgsA and AJAP_RS20255 and pgsA | -
rxn08551_c0: glycerol-3-phosphate acyltransferase (C18:0) | H+ + Glycerol-3-phosphate + Octadecanoyl-ACP => ACP + 1-octadecanoyl-sn-glycerol 3-phosphate | cytosol | 2.3.1.15 | - | -
rxn08088_c0: 1-octadecanoyl-sn-glycerol 3-phosphate O-acyltransferase (n-C18:0) | 2 H+ + Octadecanoyl-ACP + 1-octadecanoyl-sn-glycerol 3-phosphate => ACP + 1,2-dioctadecanoyl-sn-glycerol 3-phosphate | cytosol | 2.3.1.51 | AJAP_RS15975 and AJAP_RS08615 and AJAP_RS14265 and AJAP_RS27235 and AJAP_RS33955 and AJAP_RS01160 and AJAP_RS26385 and AJAP_RS30145 | -
rxn08311_c0: CDP-diacylglycerol synthetase (n-C18:0) | CTP + 1,2-dioctadecanoyl-sn-glycerol 3-phosphate <=> PPi + H+ + CDP-1,2-dioctadecanoylglycerol | cytosol | 2.7.7.41 | AJAP_RS09830 | -
rxn09210_c0: Phosphatidylserine syntase (n-C18:0) | L-Serine + CDP-1,2-dioctadecanoylglycerol => CMP + 2 H+ + phosphatidylserine dioctadecanoyl | cytosol | 2.7.8.8 | pssA | -
rxn09202_c0: Phosphatidylserine decarboxylase (n-C18:0) | 2 H+ + phosphatidylserine dioctadecanoyl <=> CO2 + phosphatidylethanolamine dioctadecanoyl | cytosol | 4.1.1.65 | AJAP_RS02245 | -
rxn08083_c0: 1-tetradecanoyl-sn-glycerol 3-phosphate O-acyltransferase (n-C12:0) | H+ + Dodecanoyl-ACP + 1-dodecanoyl-sn-glycerol 3-phosphate => ACP + 1,2-didodecanoyl-sn-glycerol 3-phosphate | cytosol | 2.3.1.51 | AJAP_RS15975 and AJAP_RS08615 and AJAP_RS14265 and AJAP_RS27235 and AJAP_RS33955 and AJAP_RS01160 and AJAP_RS26385 and AJAP_RS30145 | -
rxn08306_c0: CDP-diacylglycerol synthetase (n-C12:0) | CTP + 1,2-didodecanoyl-sn-glycerol 3-phosphate <=> PPi + H+ + CDP-1,2-didodecanoylglycerol | cytosol | 2.7.7.41 | AJAP_RS09830 | -
rxn09205_c0: Phosphatidylserine syntase (n-C12:0) | L-Serine + CDP-1,2-didodecanoylglycerol => CMP + 2 H+ + phosphatidylserine didodecanoyl | cytosol | 2.7.8.8 | pssA | -
rxn09197_c0: Phosphatidylserine decarboxylase (n-C12:0) | 2 H+ + phosphatidylserine didodecanoyl <=> CO2 + phosphatidylethanolamine didodecanoyl | cytosol | 4.1.1.65 | AJAP_RS02245 | -
rxn00758_c0: sn-Glycero-3-phosphocholine glycerophosphohydrolase | H2O + Glycerophosphocholine => H+ + Glycerol-3-phosphate + Choline | cytosol | 3.1.4.2, 3.1.4.46 | AJAP_RS41025 and AJAP_RS40265 and AJAP_RS18880 and AJAP_RS24935 | -
rxn08086_c0: 1-hexadecanoyl-sn-glycerol 3-phosphate O-acyltransferase (n-C16:0) | H+ + Palmitoyl-ACP + 1-hexadecanoyl-sn-glycerol 3-phosphate => ACP + 1,2-dihexadecanoyl-sn-glycerol 3-phosphate | cytosol | 2.3.1.51 | AJAP_RS15975 and AJAP_RS08615 and AJAP_RS14265 and AJAP_RS27235 and AJAP_RS33955 and AJAP_RS01160 and AJAP_RS26385 and AJAP_RS30145 | -
rxn08309_c0: CDP-diacylglycerol synthetase (n-C16:0) | CTP + 1,2-dihexadecanoyl-sn-glycerol 3-phosphate <=> PPi + H+ + CDP-1,2-dihexadecanoylglycerol | cytosol | 2.7.7.41 | AJAP_RS09830 | -
rxn09208_c0: Phosphatidylserine syntase (n-C16:0) | L-Serine + CDP-1,2-dihexadecanoylglycerol => CMP + 2 H+ + phosphatidylserine dihexadecanoyl | cytosol | 2.7.8.8 | pssA | -
rxn09200_c0: Phosphatidylserine decarboxylase (n-C16:0) | 2 H+ + phosphatidylserine dihexadecanoyl <=> CO2 + phosphatidylethanolamine dihexadecanoyl | cytosol | 4.1.1.65 | AJAP_RS02245 | -
rxn08085_c0: 1-tetradec-7-enoyl-sn-glycerol 3-phosphate O-acyltransferase (n-C14:1) | H+ + Tetradecenoyl-ACP + 1-tetradec-7-enoyl-sn-glycerol 3-phosphate => ACP + 1,2-ditetradec-7-enoyl-sn-glycerol 3-phosphate | cytosol | 2.3.1.51 | AJAP_RS15975 and AJAP_RS08615 and AJAP_RS14265 and AJAP_RS27235 and AJAP_RS33955 and AJAP_RS01160 and AJAP_RS26385 and AJAP_RS30145 | -
rxn08308_c0: CDP-diacylglycerol synthetase (n-C14:1) | CTP + 1,2-ditetradec-7-enoyl-sn-glycerol 3-phosphate <=> PPi + H+ + CDP-1,2-ditetradec-7-enoylglycerol | cytosol | 2.7.7.41 | AJAP_RS09830 | -
rxn09207_c0: Phosphatidylserine syntase (n-C14:1) | L-Serine + CDP-1,2-ditetradec-7-enoylglycerol => CMP + 2 H+ + phosphatidylserine ditetradec-7-enoyl | cytosol | 2.7.8.8 | pssA | -
rxn09199_c0: Phosphatidylserine decarboxylase (n-C14:1) | 2 H+ + phosphatidylserine ditetradec-7-enoyl <=> CO2 + phosphatidylethanolamine ditetradec-7-enoyl | cytosol | 4.1.1.65 | AJAP_RS02245 | -
rxn08089_c0: 1-octadec-7-enoyl-sn-glycerol 3-phosphate O-acyltransferase (n-C18:1) | H+ + Octadecenoyl-ACP + 1-octadec-11-enoyl-sn-glycerol 3-phosphate => ACP + 1,2-dioctadec-11-enoyl-sn-glycerol 3-phosphate | cytosol | 2.3.1.51 | AJAP_RS15975 and AJAP_RS08615 and AJAP_RS14265 and AJAP_RS27235 and AJAP_RS33955 and AJAP_RS01160 and AJAP_RS26385 and AJAP_RS30145 | -
rxn08312_c0: CDP-diacylglycerol synthetase (n-C18:1) | CTP + 1,2-dioctadec-11-enoyl-sn-glycerol 3-phosphate <=> PPi + H+ + CDP-1,2-dioctadec-11-enoylglycerol | cytosol | 2.7.7.41 | AJAP_RS09830 | -
rxn09211_c0: Phosphatidylserine syntase (n-C18:1) | L-Serine + CDP-1,2-dioctadec-11-enoylglycerol => CMP + 2 H+ + phosphatidylserine dioctadec-11-enoyl | cytosol | 2.7.8.8 | pssA | -
rxn09203_c0: Phosphatidylserine decarboxylase (n-C18:1) | 2 H+ + phosphatidylserine dioctadec-11-enoyl <=> CO2 + phosphatidylethanolamine dioctadec-11-enoyl | cytosol | 4.1.1.65 | AJAP_RS02245 | -
rxn01073_c0: sn-Glycero-3-phosphoethanolamine glycerophosphohydrolase | H2O + Glycerophosphoethanolamine => H+ + Glycerol-3-phosphate + Aminoethanol | cytosol | 3.1.4.2, 3.1.4.46 | AJAP_RS40265 and AJAP_RS41025 and AJAP_RS18880 and AJAP_RS24935 | -
rxn08087_c0: 1-hexadec-7-enoyl-sn-glycerol 3-phosphate O-acyltransferase (n-C16:1) | H+ + Hexadecenoyl-ACP + 1-hexadec-9-enoyl-sn-glycerol 3-phosphate => ACP + 1,2-dihexadec-9-enoyl-sn-glycerol 3-phosphate | cytosol | 2.3.1.51 | AJAP_RS15975 and AJAP_RS08615 and AJAP_RS14265 and AJAP_RS27235 and AJAP_RS33955 and AJAP_RS01160 and AJAP_RS26385 and AJAP_RS30145 | -
rxn08310_c0: CDP-diacylglycerol synthetase (n-C16:1) | CTP + 1,2-dihexadec-9-enoyl-sn-glycerol 3-phosphate <=> PPi + H+ + CDP-1,2-dihexadec-9-enoylglycerol | cytosol | 2.7.7.41 | AJAP_RS09830 | -
rxn09209_c0: Phosphatidylserine syntase (n-C16:1) | L-Serine + CDP-1,2-dihexadec-9-enoylglycerol => CMP + 2 H+ + phosphatidylserine dihexadec-9-enoyl | cytosol | 2.7.8.8 | pssA | -
rxn09201_c0: Phosphatidylserine decarboxylase (n-C16:1) | 2 H+ + phosphatidylserine dihexadec-9-enoyl <=> CO2 + phosphatidylethanolamine dihexadec-9enoyl | cytosol | 4.1.1.65 | AJAP_RS02245 | -